Metabolic pathways - Corynebacterium silvaticum (part 4 of 5)
KEGG pathway csil01100
Organism: Corynebacterium silvaticum (Prokaryotes > Bacteria > Actinomycetota > Corynebacterium)
Genes are placed on KEGG's reference pathway by orthology. The organism may not use every step.

## Further reactions
* Cobalt-precorrin 7 <=> Cobalt-precorrin 8. Cobalt-precorrin 7 + S-Adenosyl-L-methionine <=> Cobalt-precorrin 8 + S-Adenosyl-L-homocysteine (R07775, EC 2.1.1.289). Catalysed by precorrin-6B C5,15-methyltransferase / cobalt-precorrin-6B C5,C15-methyltransferase: CBE74_06200.
* Cobalt-precorrin 8 <=> Cobyrinate (R05814, EC 5.4.99.60). Catalysed by precorrin-8X/cobalt-precorrin-8 methylmutase: cobH.
* Cobyrinate <=> Cob(II)yrinate a,c diamide. Cobyrinate + 2 L-Glutamine + 2 ATP + 2 H2O <=> Cob(II)yrinate a,c diamide + 2 L-Glutamate + 2 ADP + 2 Orthophosphate (R05815, EC 6.3.5.11). Catalysed by cobyrinic acid a,c-diamide synthase: CBE74_07505.
* Dolichyl phosphate D-mannose + [Protein]-L-serine <=> (Man)1 (Ser/Thr)1. Dolichyl phosphate D-mannose + [Protein]-L-serine <=> Dolichyl phosphate + G13027 (R07620, EC 2.4.1.109). Catalysed by dolichyl-phosphate-mannose-protein mannosyltransferase: CBE74_04165.
* 5-Aminopentanoate <=> 5-Oxopentanoate. 5-Aminopentanoate + 2-Oxoglutarate <=> 5-Oxopentanoate + L-Glutamate (R02274, EC 2.6.1.48). Catalysed by 4-aminobutyrate aminotransferase / (S)-3-amino-2-methylpropionate transaminase / 5-aminovalerate transaminase: CBE74_11745.
* 5-Oxopentanoate <=> Glutarate. 5-Oxopentanoate + NAD+ + H2O <=> Glutarate + NADH + H+ (R02401, EC 1.2.1.20). Catalysed by succinate-semialdehyde dehydrogenase / glutarate-semialdehyde dehydrogenase: CBE74_03995, CBE74_11020, CBE74_11740.
* D-Glycerate <=> 2-Phospho-D-glycerate. D-Glycerate + ATP <=> 2-Phospho-D-glycerate + ADP (R08572, EC 2.7.1.165). Catalysed by glycerate 2-kinase: CBE74_07945.
* 2-Phosphoglycolate <=> Glycolate. 2-Phosphoglycolate + H2O <=> Glycolate + Orthophosphate (R01334, EC 3.1.3.18). Catalysed by phosphoglycolate phosphatase: CBE74_08595.
* 1-Deoxy-D-xylulose 5-phosphate + Iminoglycine + Thiocarboxy-[sulfur-carrier protein] <=> 2-[(2R,5Z)-2-Carboxy-4-methylthiazol-5(2H)-ylidene]ethyl phosphate. 1-Deoxy-D-xylulose 5-phosphate + Iminoglycine + Thiocarboxy-[sulfur-carrier protein] <=> 2-[(2R,5Z)-2-Carboxy-4-methylthiazol-5(2H)-ylidene]ethyl phosphate + Sulfur-carrier protein + 2 H2O (R10247, EC 2.8.1.10). Catalysed by thiazole synthase: CBE74_07795.
* Thiamin monophosphate <=> Thiamin diphosphate. ATP + Thiamin monophosphate <=> ADP + Thiamin diphosphate (R00617, EC 2.7.4.16). Catalysed by thiamine-monophosphate kinase: CBE74_05545.
* 2-Methoxy-6-all-trans-polyprenyl-1,4-benzoquinol <=> 5-Methoxy-2-methyl-3-(all-trans-polyprenyl)benzene-1,4-diol. S-Adenosyl-L-methionine + 2-Methoxy-6-all-trans-polyprenyl-1,4-benzoquinol <=> S-Adenosyl-L-homocysteine + 5-Methoxy-2-methyl-3-(all-trans-polyprenyl)benzene-1,4-diol (R09737, EC 2.1.1.201). Catalysed by demethylmenaquinone methyltransferase / 2-methoxy-6-polyprenyl-1,4-benzoquinol methylase: CBE74_01955.
* Nicotinate D-ribonucleotide <=> Deamino-NAD+. ATP + Nicotinate D-ribonucleotide <=> Diphosphate + Deamino-NAD+ (R03005, EC 2.7.7.18). Catalysed by nicotinate-nucleotide adenylyltransferase: CBE74_09025.
* Deamino-NAD+ <=> NAD+. ATP + Deamino-NAD+ + Ammonia <=> AMP + Diphosphate + NAD+ (R00189, EC 6.3.1.5). Catalysed by NAD+ synthase: CBE74_09505.
* (Z)-But-2-ene-1,2,3-tricarboxylate <=> (2S,3R)-3-Hydroxybutane-1,2,3-tricarboxylate. (2S,3R)-3-Hydroxybutane-1,2,3-tricarboxylate <=> (Z)-But-2-ene-1,2,3-tricarboxylate + H2O (R04425, EC 4.2.1.99). Catalysed by aconitate hydratase A / 2-methylisocitrate dehydratase: CBE74_06455.
* Pyruvate <=> L-Alanine. L-Alanine + 2-Oxoglutarate <=> Pyruvate + L-Glutamate (R00258, EC 2.6.1.2). Catalysed by alanine-synthesizing transaminase: CBE74_10975.
* Anthraniloyl-CoA <=> 2-Methylquinolin-4-ol. Anthraniloyl-CoA + 2 Malonyl-CoA <=> 2-Methylquinolin-4-ol + 3 CO2 + 3 CoA (R12049, EC 2.3.1.-). Catalysed by acyl carrier protein: CBE74_08635.
* Indoleglycerol phosphate <=> Indole. Indoleglycerol phosphate <=> Indole + D-Glyceraldehyde 3-phosphate (R02340, EC 4.2.1.20). Catalysed by tryptophan synthase alpha chain: CBE74_11855; tryptophan synthase beta chain: CBE74_11850.
* 5,10-Methylenetetrahydrofolate <=> 5-Methyltetrahydrofolate. 5-Methyltetrahydrofolate + NAD+ <=> 5,10-Methylenetetrahydrofolate + NADH + H+ (R07168, EC 1.5.1.54). Catalysed by methylenetetrahydrofolate reductase (NADH): CBE74_08270.
* 2-Oxo-3-hydroxy-4-phosphobutanoate <=> O-Phospho-4-hydroxy-L-threonine. O-Phospho-4-hydroxy-L-threonine + 2-Oxoglutarate <=> 2-Oxo-3-hydroxy-4-phosphobutanoate + L-Glutamate (R05085, EC 2.6.1.52). Catalysed by phosphoserine aminotransferase: CBE74_03820.
* Thiamin monophosphate <=> Thiamine. Thiamin monophosphate + H2O <=> Thiamine + Orthophosphate (R02135, EC 3.1.3.100). Catalysed by ribosome biogenesis GTPase / thiamine phosphate phosphatase: CBE74_03145.
* L-Threonine <=> 2-Oxobutanoate. L-Threonine <=> 2-Oxobutanoate + Ammonia (R00996, EC 4.3.1.19). Catalysed by threonine dehydratase: CBE74_08105.
* Pimelate <=> Pimeloyl-CoA. ATP + Pimelate + CoA <=> AMP + Diphosphate + Pimeloyl-CoA (R03209, EC 6.2.1.14). Catalysed by 6-carboxyhexanoate--CoA ligase: CBE74_06945.
* Ammonia <=> L-Glutamine. ATP + L-Glutamate + Ammonia <=> ADP + Orthophosphate + L-Glutamine (R00253, EC 6.3.1.2). Catalysed by glutamine synthetase: CBE74_08480, CBE74_08540.
* (2R)-3-Sulfolactate <=> 3-Sulfopyruvate. (2R)-3-Sulfolactate + NAD+ <=> 3-Sulfopyruvate + NADH + H+ (R07136, EC 1.1.1.37). Catalysed by malate dehydrogenase: CBE74_09105.
* (R)-Pantoate + beta-Alanine <=> Pantothenate. ATP + (R)-Pantoate + beta-Alanine <=> AMP + Diphosphate + Pantothenate (R02473, EC 6.3.2.1). Catalysed by pantoate--beta-alanine ligase: CBE74_10240.
* Ascorbate <=> L-Ascorbate 6-phosphate. Protein N(pi)-phospho-L-histidine + Ascorbate <=> Protein histidine + L-Ascorbate 6-phosphate (R07671, EC 2.7.1.194). Catalysed by ascorbate PTS system EIIA or EIIAB component: CBE74_00575; ascorbate PTS system EIIC component: CBE74_00580.
* Adenylated molybdopterin <=> Molybdoenzyme molybdenum cofactor. Adenylated molybdopterin + Molybdate <=> Molybdoenzyme molybdenum cofactor + AMP + H2O (R09735, EC 2.10.1.1). Catalysed by molybdopterin molybdotransferase: CBE74_04140.
* L-Serine <=> Pyruvate. L-Serine <=> Pyruvate + Ammonia (R00220, EC 4.3.1.17, 4.3.1.19). Catalysed by L-serine dehydratase: CBE74_02310, CBE74_06855; threonine dehydratase: CBE74_08105.
* 8-Amino-7-(carboxyamino)nonanoate <=> Dethiobiotin. 8-Amino-7-(carboxyamino)nonanoate + ATP <=> Dethiobiotin + ADP + Orthophosphate (R12934, EC 6.3.3.3). Catalysed by dethiobiotin synthetase: CBE74_05845, CBE74_05860.
* L-Glutamate + L-Cysteine <=> gamma-L-Glutamyl-L-cysteine. ATP + L-Glutamate + L-Cysteine <=> ADP + Orthophosphate + gamma-L-Glutamyl-L-cysteine (R00894, EC 6.3.2.2). Catalysed by glutamate---cysteine ligase / carboxylate-amine ligase: CBE74_10415.
* 1D-myo-Inositol 3-phosphate <=> myo-Inositol. 1D-myo-Inositol 3-phosphate + H2O <=> myo-Inositol + Orthophosphate (R01187, EC 3.1.3.25). Catalysed by myo-inositol-1(or 4)-monophosphatase: CBE74_07095, CBE74_08010.
* 1-Acyl-sn-glycerol 3-phosphate <=> Phosphatidate. Phosphatidate + CoA <=> 1-Acyl-sn-glycerol 3-phosphate + Acyl-CoA (R02241, EC 2.3.1.51). Catalysed by 1-acyl-sn-glycerol-3-phosphate acyltransferase: CBE74_08310.
* 1,2-Diacyl-sn-glycerol <=> Triacylglycerol. Triacylglycerol + CoA <=> 1,2-Diacyl-sn-glycerol + Acyl-CoA (R02251, EC 2.3.1.20). Catalysed by diacylglycerol O-acyltransferase / trehalose O-mycolyltransferase / mycolyltransferase Ag85: CBE74_11145.
* (S)-1-Pyrroline-5-carboxylate <=> L-Proline. L-Proline + NAD+ <=> (S)-1-Pyrroline-5-carboxylate + NADH + H+ (R01248, EC 1.5.1.2). Catalysed by pyrroline-5-carboxylate reductase: CBE74_01775.
* Phosphatidate <=> CDP-diacylglycerol. CTP + Phosphatidate <=> Diphosphate + CDP-diacylglycerol (R01799, EC 2.7.7.41). Catalysed by phosphatidate cytidylyltransferase: CBE74_07590.
* Fe-coproporphyrin III <=> Heme. Fe-coproporphyrin III + 2 S-Adenosyl-L-methionine <=> Heme + 2 CO2 + 2 5'-Deoxyadenosine + 2 L-Methionine (R12002, EC 1.3.98.6). Catalysed by AdoMet-dependent heme synthase: CBE74_05645.
* L-Arogenate <=> L-Phenylalanine. L-Arogenate <=> L-Phenylalanine + H2O + CO2 (R00691, EC 4.2.1.51). Catalysed by prephenate dehydratase: CBE74_11265.
* Betaine aldehyde <=> Betaine. Betaine aldehyde + NAD+ + H2O <=> Betaine + NADH + 2 H+ (R02565, EC 1.2.1.8). Catalysed by betaine-aldehyde dehydrogenase: CBE74_10225.
* Betaine aldehyde <=> Betaine. Betaine aldehyde + NADP+ + H2O <=> Betaine + NADPH + 2 H+ (R02566, EC 1.2.1.8). Catalysed by betaine-aldehyde dehydrogenase: CBE74_10225.
* UDP-alpha-D-galactose <=> UDP-alpha-D-galactofuranose (R00505, EC 5.4.99.9). Catalysed by UDP-galactopyranose mutase: CBE74_11205.
* Hexadecanoic acid <=> Palmitoyl-CoA. ATP + Hexadecanoic acid + CoA <=> AMP + Palmitoyl-CoA + Diphosphate (R01280, EC 6.2.1.3). Catalysed by long-chain-fatty-acid---CoA ligase: CBE74_01735, CBE74_08815.
* D-Ribose 5-phosphate <=> 5-Phospho-alpha-D-ribose 1-diphosphate. ATP + D-Ribose 5-phosphate <=> AMP + 5-Phospho-alpha-D-ribose 1-diphosphate (R01049, EC 2.7.6.1). Catalysed by ribose-phosphate pyrophosphokinase: CBE74_04325.
* D-Ribose 5-phosphate + D-Glyceraldehyde 3-phosphate + L-Glutamine <=> Pyridoxal phosphate. D-Ribose 5-phosphate + D-Glyceraldehyde 3-phosphate + L-Glutamine <=> Pyridoxal phosphate + L-Glutamate + 3 H2O + Orthophosphate (R10089, EC 4.3.3.6). Catalysed by pyridoxal 5'-phosphate synthase pdxS subunit: CBE74_01085; pyridoxal 5'-phosphate synthase pdxT subunit: CBE74_01090.
* 2-Oxoadipate <=> Glutaryl-CoA. 2-Oxoadipate + CoA + NAD+ <=> Glutaryl-CoA + CO2 + NADH + H+ (R01933, EC 1.2.1.-). Catalysed by dihydrolipoyl dehydrogenase: CBE74_01655.
* Malonyl-[acyl-carrier protein] + Hexadecanoyl-[acp] <=> 3-Oxostearoyl-[acp]. Hexadecanoyl-[acp] + Malonyl-[acyl-carrier protein] <=> 3-Oxostearoyl-[acp] + Acyl-carrier protein + CO2 (R07762, EC 2.3.1.-). Catalysed by fatty acid synthase, bacteria type: CBE74_09365.
* 3-Oxostearoyl-[acp] <=> (3R)-3-Hydroxyoctadecanoyl-[acyl-carrier protein]. 3-Oxostearoyl-[acp] + NADPH + H+ <=> (3R)-3-Hydroxyoctadecanoyl-[acyl-carrier protein] + NADP+ (R07763, EC 2.3.1.-). Catalysed by fatty acid synthase, bacteria type: CBE74_09365.
* (3R)-3-Hydroxyoctadecanoyl-[acyl-carrier protein] <=> (2E)-Octadecenoyl-[acp]. (3R)-3-Hydroxyoctadecanoyl-[acyl-carrier protein] <=> (2E)-Octadecenoyl-[acp] + H2O (R07764, EC 2.3.1.-). Catalysed by fatty acid synthase, bacteria type: CBE74_09365.
* (2E)-Octadecenoyl-[acp] <=> Octadecanoyl-[acyl-carrier protein]. (2E)-Octadecenoyl-[acp] + NADH + H+ <=> Octadecanoyl-[acyl-carrier protein] + NAD+ (R07765, EC 2.3.1.-). Catalysed by fatty acid synthase, bacteria type: CBE74_09365.
* Retinol <=> Retinal. Retinol + NAD+ <=> Retinal + NADH + H+ (R02124, EC 1.1.1.1). Catalysed by alcohol dehydrogenase, propanol-preferring: CBE74_10820.
* CoA <=> Acyl-carrier protein. CoA + Apo-[acyl-carrier protein] <=> Adenosine 3',5'-bisphosphate + Acyl-carrier protein (R01625, EC 2.7.8.7). Catalysed by holo-[acyl-carrier protein] synthase: CBE74_09360; enterobactin synthetase component D / holo-[acyl-carrier protein] synthase: CBE74_07425.
* Acyl-carrier protein <=> Pantetheine 4'-phosphate. Acyl-carrier protein + H2O <=> Pantetheine 4'-phosphate + Apo-[acyl-carrier protein] (R01623, EC 3.1.4.14). Catalysed by [acyl-carrier-protein] phosphodiesterase: CBE74_07430.
* Hexadecanoyl-[acp] <=> Palmitoyl-CoA. Hexadecanoyl-[acp] + CoA <=> Palmitoyl-CoA + Acyl-carrier protein (R10700, EC 2.3.1.-). Catalysed by fatty acid synthase, bacteria type: CBE74_09365.
* Acetyl-CoA <=> Malonyl-CoA. Malonyl-CoA + Pyruvate <=> Acetyl-CoA + Oxaloacetate (R00353, EC 2.1.3.1). Catalysed by methylmalonyl-CoA carboxyltransferase 5S subunit: CBE74_03325; methylmalonyl-CoA carboxyltransferase 12S subunit: CBE74_03330, CBE74_03335; methylmalonyl-CoA carboxyltransferase 1.3S subunit: CBE74_03340.
* 3-Oxopropanoate <=> beta-Alanine. beta-Alanine + 2-Oxoglutarate <=> 3-Oxopropanoate + L-Glutamate (R00908, EC 2.6.1.19). Catalysed by 4-aminobutyrate aminotransferase / (S)-3-amino-2-methylpropionate transaminase / 5-aminovalerate transaminase: CBE74_11745.
* Propanoyl-CoA <=> Propanoyl phosphate. Propanoyl-CoA + Orthophosphate <=> Propanoyl phosphate + CoA (R00921, EC 2.3.1.8). Catalysed by phosphate acetyltransferase: CBE74_10485.
* Propanoyl-CoA <=> (S)-Methylmalonyl-CoA. (S)-Methylmalonyl-CoA + Pyruvate <=> Propanoyl-CoA + Oxaloacetate (R00930, EC 2.1.3.1). Catalysed by methylmalonyl-CoA carboxyltransferase 5S subunit: CBE74_03325.
* Fumarate <=> L-Aspartate. L-Aspartate <=> Fumarate + Ammonia (R00490, EC 4.3.1.1). Catalysed by aspartate ammonia-lyase: CBE74_06285.
* L-Glutamate <=> L-Glutamine. L-Glutamine + H2O <=> L-Glutamate + Ammonia (R00256, EC 3.5.1.2, 6.3.5.5). Catalysed by carbamoyl-phosphate synthase large subunit: carB; carbamoyl-phosphate synthase small subunit: CBE74_06715; phosphoribosylformylglycinamidine synthase subunit PurQ / glutaminase: CBE74_09810.
* L-Glutamate <=> D-Glutamate (R00260, EC 5.1.1.3). Catalysed by glutamate racemase: CBE74_09420.
* Pyridoxine <=> Pyridoxine phosphate. ATP + Pyridoxine <=> ADP + Pyridoxine phosphate (R01909, EC 2.7.1.35). Catalysed by pyridoxine kinase: CBE74_08765.
* Acetaldehyde <=> Acetate. Acetaldehyde + NADP+ + H2O <=> Acetate + NADPH + H+ (R00711, EC 1.2.1.-). Catalysed by aldehyde dehydrogenase: CBE74_10825.
* Acetyl phosphate <=> Acetate. Acetyl phosphate + H2O <=> Acetate + Orthophosphate (R00317, EC 3.6.1.7). Catalysed by acylphosphatase: CBE74_07900.
* Pyruvate <=> Acetyl-CoA. Pyruvate + CoA + NAD+ <=> Acetyl-CoA + CO2 + NADH + H+ (R00209, EC 1.2.1.104). Catalysed by pyruvate dehydrogenase E1 component: CBE74_08625; dihydrolipoyl dehydrogenase: CBE74_01655; pyruvate dehydrogenase E2 component (dihydrolipoyllysine-residue acetyltransferase): CBE74_08410.
* Pyruvate <=> Acetyl-CoA. Acetyl-CoA + Formate <=> CoA + Pyruvate (R00212, EC 2.3.1.54). Catalysed by formate C-acetyltransferase: CBE74_01715.
* Pyruvate <=> (S)-Lactate. (S)-Lactate + NAD+ <=> Pyruvate + NADH + H+ (R00703, EC 1.1.1.27). Catalysed by L-lactate dehydrogenase: CBE74_01960, CBE74_11325.
* D-Alanine <=> D-Alanyl-D-alanine. ATP + 2 D-Alanine <=> ADP + Orthophosphate + D-Alanyl-D-alanine (R01150, EC 6.3.2.4). Catalysed by D-alanine-D-alanine ligase: CBE74_05535.
* Pyruvate <=> Mercaptopyruvate. Mercaptopyruvate + Thioredoxin <=> Hydrogen sulfide + Pyruvate + Thioredoxin disulfide (R03105, EC 2.8.1.2). Catalysed by thiosulfate/3-mercaptopyruvate sulfurtransferase: CBE74_00290, CBE74_02885, CBE74_10645.
* Pyruvate <=> Acetate. Pyruvate + Ubiquinone + H2O <=> Acetate + Ubiquinol + CO2 (R03145, EC 1.2.5.1). Catalysed by pyruvate dehydrogenase (quinone): CBE74_09905.
* L-Cysteine + [Enzyme]-cysteine <=> [Enzyme]-S-sulfanylcysteine. [Enzyme]-cysteine + L-Cysteine <=> [Enzyme]-S-sulfanylcysteine + L-Alanine (R07460, EC 2.8.1.7). Catalysed by cysteine desulfurase: CBE74_05220.
* Phosphoenolpyruvate <=> Pyruvate. Nucleoside triphosphate + Pyruvate <=> NDP + Phosphoenolpyruvate (R02320, EC 2.7.1.40). Catalysed by pyruvate kinase: CBE74_07980.
* 2-Oxoglutarate <=> Succinyl-CoA. 2-Oxoglutarate + CoA + NAD+ <=> Succinyl-CoA + CO2 + NADH + H+ (R08549, EC 1.2.1.105). Catalysed by dihydrolipoyl dehydrogenase: CBE74_01655; multifunctional 2-oxoglutarate metabolism enzyme: CBE74_04885.
* D-Glutamate <=> D-Glutamine. D-Glutamine + H2O <=> D-Glutamate + Ammonia (R01579, EC 3.5.1.2). Catalysed by phosphoribosylformylglycinamidine synthase subunit PurQ / glutaminase: CBE74_09810.
* (S)-3-Hydroxyisobutyrate <=> (S)-Methylmalonate semialdehyde. (S)-3-Hydroxyisobutyrate + NAD+ <=> (S)-Methylmalonate semialdehyde + NADH + H+ (R05066, EC 1.1.1.31). Catalysed by 3-hydroxyisobutyrate dehydrogenase: CBE74_01195.
* (S)-Methylmalonate semialdehyde <=> L-3-Aminoisobutanoate. L-3-Aminoisobutanoate + 2-Oxoglutarate <=> (S)-Methylmalonate semialdehyde + L-Glutamate (R04188, EC 2.6.1.22). Catalysed by 4-aminobutyrate aminotransferase / (S)-3-amino-2-methylpropionate transaminase / 5-aminovalerate transaminase: CBE74_11745.
* 3-Fumarylpyruvate <=> Fumarate + Pyruvate. 3-Fumarylpyruvate + H2O <=> Fumarate + Pyruvate (R01085, EC 3.7.1.5). Catalysed by acylpyruvate hydrolase: CBE74_01210.
* D-Fructose 6-phosphate <=> D-Fructose 1,6-bisphosphate. Diphosphate + D-Fructose 6-phosphate <=> Orthophosphate + D-Fructose 1,6-bisphosphate (R00764, EC 2.7.1.90). Catalysed by ATP-dependent phosphofructokinase / diphosphate-dependent phosphofructokinase: CBE74_05305.
* GTP <=> Guanosine 3'-diphosphate 5'-triphosphate. ATP + GTP <=> AMP + Guanosine 3'-diphosphate 5'-triphosphate (R00429, EC 2.7.6.5). Catalysed by GTP diphosphokinase / guanosine-3',5'-bis(diphosphate) 3'-diphosphatase: CBE74_06885.
* Guanosine 3'-diphosphate 5'-triphosphate <=> Guanosine 3',5'-bis(diphosphate). Guanosine 3'-diphosphate 5'-triphosphate + H2O <=> Guanosine 3',5'-bis(diphosphate) + Orthophosphate (R03409, EC 3.6.1.11, 3.6.1.40). Catalysed by exopolyphosphatase / guanosine-5'-triphosphate,3'-diphosphate pyrophosphatase: CBE74_01765, CBE74_04390.
* Guanosine 3',5'-bis(diphosphate) <=> GDP. Guanosine 3',5'-bis(diphosphate) + H2O <=> GDP + Diphosphate (R00336, EC 3.1.7.2). Catalysed by GTP diphosphokinase / guanosine-3',5'-bis(diphosphate) 3'-diphosphatase: CBE74_06885.
* GDP <=> GTP. GTP + Pyruvate <=> GDP + Phosphoenolpyruvate (R00430, EC 2.7.1.40). Catalysed by pyruvate kinase: CBE74_07980.
* GTP <=> 3',5'-Cyclic GMP. GTP <=> 3',5'-Cyclic GMP + Diphosphate (R00434, EC 4.6.1.1). Catalysed by adenylate cyclase: CBE74_01545.
* Guanine <=> GMP. GMP + Diphosphate <=> Guanine + 5-Phospho-alpha-D-ribose 1-diphosphate (R01229, EC 2.4.2.8). Catalysed by hypoxanthine phosphoribosyltransferase: CBE74_10285.
* Xanthine <=> Xanthosine 5'-phosphate. Xanthosine 5'-phosphate + Diphosphate <=> Xanthine + 5-Phospho-alpha-D-ribose 1-diphosphate (R02142, EC 2.4.2.8). Catalysed by hypoxanthine phosphoribosyltransferase: CBE74_10285.
* Xanthosine 5'-phosphate <=> Xanthosine. Xanthosine 5'-phosphate + H2O <=> Xanthosine + Orthophosphate (R02719, EC 3.1.3.5). Catalysed by 5'-nucleotidase: CBE74_08640.
* Xanthosine <=> Xanthine. Xanthosine + Orthophosphate <=> Xanthine + alpha-D-Ribose 1-phosphate (R02297, EC 2.4.2.1). Catalysed by purine-nucleoside phosphorylase: CBE74_01260.
* dGTP <=> dGMP. dGTP + H2O <=> dGMP + Diphosphate (R01855, EC 3.6.1.-). Catalysed by XTP/dITP diphosphohydrolase: CBE74_09405.
* dGTP <=> Deoxyguanosine. dGTP + H2O <=> Deoxyguanosine + Triphosphate (R01856, EC 3.1.5.1). Catalysed by dGTPase: CBE74_08700.
* Deoxyguanosine <=> dGMP. dGMP + H2O <=> Deoxyguanosine + Orthophosphate (R01968, EC 3.1.3.5). Catalysed by 5'-nucleotidase: CBE74_08640.
* Deoxyguanosine <=> Guanine. Deoxyguanosine + Orthophosphate <=> Guanine + 2-Deoxy-D-ribose 1-phosphate (R01969, EC 2.4.2.1). Catalysed by purine-nucleoside phosphorylase: CBE74_01260.
* GTP <=> dGTP. GTP + Formate <=> dGTP + CO2 + H2O (R11633, EC 1.1.98.6). Catalysed by ribonucleoside-triphosphate reductase (formate): CBE74_02145.
* Dihydrofolate <=> Folate. Dihydrofolate + NAD+ <=> Folate + NADH + H+ (R02235, EC 1.5.1.3). Catalysed by dihydrofolate reductase: CBE74_03955.
* Folate <=> Tetrahydrofolate. Tetrahydrofolate + 2 NAD+ <=> Folate + 2 NADH + 2 H+ (R00937, EC 1.5.1.3). Catalysed by dihydrofolate reductase: CBE74_03955.
* Folinic acid <=> 5,10-Methenyltetrahydrofolate. ATP + Folinic acid + H+ <=> ADP + Orthophosphate + 5,10-Methenyltetrahydrofolate (R02301, EC 6.3.3.2). Catalysed by 5-formyltetrahydrofolate cyclo-ligase: CBE74_04130.
* Tetrahydrofolate <=> 10-Formyltetrahydrofolate. L-Methionyl-tRNA + 10-Formyltetrahydrofolate <=> Tetrahydrofolate + N-Formylmethionyl-tRNA (R03940, EC 2.1.2.9). Catalysed by methionyl-tRNA formyltransferase: CBE74_06665.
* Tetrahydrofolate <=> 5,10-Methenyltetrahydrofolate. 5'-Phosphoribosylglycinamide + 5,10-Methenyltetrahydrofolate + H2O <=> 5'-Phosphoribosyl-N-formylglycinamide + Tetrahydrofolate (R04326, EC 2.1.2.2). Catalysed by phosphoribosylglycinamide formyltransferase 1: CBE74_04020.
* Folate <=> Tetrahydrofolate. Tetrahydrofolate + 2 NADP+ <=> Folate + 2 NADPH + 2 H+ (R00940, EC 1.5.1.3). Catalysed by dihydrofolate reductase: CBE74_03955.
* Dihydrofolate <=> Folate. Dihydrofolate + NADP+ <=> Folate + NADPH + H+ (R02236, EC 1.5.1.3). Catalysed by dihydrofolate reductase: CBE74_03955.
* L-Methionine <=> Methanethiol. O-Acetyl-L-homoserine + Methanethiol <=> L-Methionine + Acetate (R00651, EC 2.5.1.49). Catalysed by O-acetylhomoserine (thiol)-lyase: CBE74_02770.
* Thiosulfate <=> Sulfite. Thiosulfate + Cyanide ion <=> Sulfite + Thiocyanate (R01931, EC 2.8.1.1). Catalysed by thiosulfate/3-mercaptopyruvate sulfurtransferase: CBE74_00290, CBE74_02885, CBE74_10645.
* Adenylyl sulfate <=> P1,P4-Bis(5'-adenosyl)tetraphosphate. Adenylyl sulfate + ATP <=> Sulfate + P1,P4-Bis(5'-adenosyl)tetraphosphate (R01618, EC 2.7.7.53). Catalysed by ATP adenylyltransferase: CBE74_06975.
* AMP <=> Adenine. AMP + H2O <=> Adenine + D-Ribose 5-phosphate (R00182, EC 3.2.2.4). Catalysed by AMP nucleosidase: CBE74_00435.
* Adenosine <=> Adenine. Adenosine + Orthophosphate <=> Adenine + alpha-D-Ribose 1-phosphate (R01561, EC 2.4.2.1). Catalysed by purine-nucleoside phosphorylase: CBE74_01260; purine-nucleoside/S-methyl-5'-thioadenosine phosphorylase / adenosine deaminase: CBE74_08185.
* AMP <=> Adenine. AMP + Diphosphate <=> Adenine + 5-Phospho-alpha-D-ribose 1-diphosphate (R00190, EC 2.4.2.7). Catalysed by adenine phosphoribosyltransferase: CBE74_06890.
* P1,P4-Bis(5'-adenosyl)tetraphosphate <=> ADP. ADP + ATP <=> Orthophosphate + P1,P4-Bis(5'-adenosyl)tetraphosphate (R00126, EC 2.7.7.53). Catalysed by ATP adenylyltransferase: CBE74_06975.
* ATP <=> 3',5'-Cyclic AMP. ATP <=> 3',5'-Cyclic AMP + Diphosphate (R00089, EC 4.6.1.1). Catalysed by adenylate cyclase: CBE74_01545.
* dATP <=> dADP. dATP + Pyruvate <=> dADP + Phosphoenolpyruvate (R01138, EC 2.7.1.40). Catalysed by pyruvate kinase: CBE74_07980.
* dADP <=> dAMP. ATP + dAMP <=> ADP + dADP (R01547, EC 2.7.4.3). Catalysed by adenylate kinase: CBE74_02410.
* dAMP <=> Deoxyadenosine. dAMP + H2O <=> Deoxyadenosine + Orthophosphate (R02088, EC 3.1.3.5). Catalysed by 5'-nucleotidase: CBE74_08640.
* Deoxyadenosine <=> Deoxyinosine. Deoxyadenosine + H2O <=> Deoxyinosine + Ammonia (R02556, EC 3.5.4.4). Catalysed by adenosine deaminase: CBE74_02820.
* Deoxyadenosine <=> Adenine. Deoxyadenosine + Orthophosphate <=> Adenine + 2-Deoxy-D-ribose 1-phosphate (R02557, EC 2.4.2.1). Catalysed by purine-nucleoside phosphorylase: CBE74_01260.
* ATP <=> dATP. ATP + Formate <=> dATP + CO2 + H2O (R11634, EC 1.1.98.6). Catalysed by ribonucleoside-triphosphate reductase (formate): CBE74_02145.
* Methanesulfonic acid <=> Sulfite. Methanesulfonic acid + Reduced FMN + Oxygen <=> FMN + Sulfite + H2O + Formaldehyde (R10206, EC 1.14.14.34, 1.14.14.5). Catalysed by FMN reductase: CBE74_06850.
* Cob(I)yrinate a,c diamide <=> Adenosyl cobyrinate a,c diamide. Cob(I)yrinate a,c diamide + ATP <=> Adenosyl cobyrinate a,c diamide + Triphosphate (R05220, EC 2.5.1.17). Catalysed by cob(I)alamin adenosyltransferase: CBE74_09620; cob(I)alamin adenosyltransferase: CBE74_07510.
* 1-(5'-Phosphoribosyl)-5-amino-4-imidazolecarboxamide <=> 5-Amino-4-imidazolecarboxyamide. 1-(5'-Phosphoribosyl)-5-amino-4-imidazolecarboxamide + Diphosphate <=> 5-Amino-4-imidazolecarboxyamide + 5-Phospho-alpha-D-ribose 1-diphosphate (R04378, EC 2.4.2.7). Catalysed by adenine phosphoribosyltransferase: CBE74_06890.
* Inosine <=> Hypoxanthine. Inosine + H2O <=> Hypoxanthine + D-Ribose (R01770, EC 3.2.2.2). Catalysed by inosine/uridine nucleosidase: CBE74_10195.
* Hypoxanthine <=> Deoxyinosine. Deoxyinosine + Orthophosphate <=> Hypoxanthine + 2-Deoxy-D-ribose 1-phosphate (R02748, EC 2.4.2.1). Catalysed by purine-nucleoside phosphorylase: CBE74_01260.
* IMP <=> Hypoxanthine. IMP + Diphosphate <=> Hypoxanthine + 5-Phospho-alpha-D-ribose 1-diphosphate (R01132, EC 2.4.2.8). Catalysed by hypoxanthine phosphoribosyltransferase: CBE74_10285.
* IMP <=> GMP. IMP + Ammonia + NADP+ <=> GMP + NADPH + H+ (R01134, EC 1.7.1.7). Catalysed by GMP reductase: CBE74_08490.
* Dimethylallyl diphosphate <=> tRNA containing 6-isopentenyladenosine. Dimethylallyl diphosphate + tRNA adenine <=> Diphosphate + tRNA containing 6-isopentenyladenosine (R01122, EC 2.5.1.75). Catalysed by tRNA dimethylallyltransferase: CBE74_07280.
* 3-Methyl-2-oxobutanoic acid <=> L-Valine. L-Valine + Pyruvate <=> 3-Methyl-2-oxobutanoic acid + L-Alanine (R01215, EC 2.6.1.66). Catalysed by alanine-synthesizing transaminase: CBE74_10975.
* 2-Oxobutanoate <=> Propanoyl-CoA. 2-Oxobutanoate + CoA <=> Propanoyl-CoA + Formate (R06987, EC 2.3.1.54). Catalysed by formate C-acetyltransferase: CBE74_01715.
* D-Fructose 1-phosphate <=> Glycerone phosphate. D-Fructose 1-phosphate <=> Glycerone phosphate + D-Glyceraldehyde (R02568, EC 4.1.2.13). Catalysed by fructose-bisphosphate aldolase, class II: CBE74_10620.
* D-Fructose 1-phosphate <=> D-Fructose 1,6-bisphosphate. ATP + D-Fructose 1-phosphate <=> ADP + D-Fructose 1,6-bisphosphate (R13203, EC 2.7.1.56). Catalysed by 1-phosphofructokinase: CBE74_07225.
* D-Mannose <=> D-Mannose 6-phosphate. Protein N(pi)-phospho-L-histidine + D-Mannose <=> Protein histidine + D-Mannose 6-phosphate (R02630, EC 2.7.1.191). Catalysed by mannose PTS system EIIBCA component: CBE74_07835.
* D-Fructose <=> D-Fructose 1-phosphate. Protein N(pi)-phospho-L-histidine + D-Fructose <=> Protein histidine + D-Fructose 1-phosphate (R03232, EC 2.7.1.202). Catalysed by fructose PTS system EIIBC or EIIC component: CBE74_07230.
* beta-D-Glucose <=> beta-D-Glucose 6-phosphate. ATP + beta-D-Glucose <=> ADP + beta-D-Glucose 6-phosphate (R01600, EC 2.7.1.2). Catalysed by glucokinase: CBE74_08315.
* beta-D-Glucose <=> beta-D-Glucose 6-phosphate. Polyphosphate + beta-D-Glucose <=> Polyphosphate + beta-D-Glucose 6-phosphate (R02187, EC 2.7.1.63). Catalysed by polyphosphate glucokinase: CBE74_07100.
* alpha-D-Glucose 6-phosphate <=> alpha-D-Glucose. Protein N(pi)-phospho-L-histidine + D-Glucose <=> Protein histidine + alpha-D-Glucose 6-phosphate (R02738, EC 2.7.1.199). Catalysed by sugar PTS system EIIA component: CBE74_00100, CBE74_00830.
* CTP <=> CMP. CTP + H2O <=> CMP + Diphosphate (R00515, EC 3.6.1.-). Catalysed by nucleoside triphosphate pyrophosphatase: CBE74_02905.
* CMP <=> Cytidine. CMP + H2O <=> Cytidine + Orthophosphate (R00511, EC 3.1.3.5). Catalysed by 5'-nucleotidase: CBE74_08640.
* Cytidine <=> Uridine. Cytidine + H2O <=> Uridine + Ammonia (R01878, EC 3.5.4.5). Catalysed by cytidine deaminase: CBE74_11315.
* Uridine <=> Uracil. Uridine + H2O <=> Uracil + D-Ribose (R01080, EC 3.2.2.3). Catalysed by inosine/uridine nucleosidase: CBE74_10195.
* CDP <=> CMP. ATP + CMP <=> ADP + CDP (R00512, EC 2.7.4.25). Catalysed by CMP/dCMP kinase: CBE74_05880.
* dCTP <=> dUTP. dCTP + H2O <=> dUTP + Ammonia (R02325, EC 3.5.4.13). Catalysed by dCTP deaminase: CBE74_11010.
* dUDP <=> dUMP. ATP + dUMP <=> ADP + dUDP (R02098, EC 2.7.4.9). Catalysed by dTMP kinase: CBE74_03085.
* dUTP <=> UTP. UTP + Formate <=> dUTP + CO2 + H2O (R11635, EC 1.1.98.6). Catalysed by ribonucleoside-triphosphate reductase (formate): CBE74_02145.
* CTP <=> dCTP. CTP + Formate <=> dCTP + CO2 + H2O (R11636, EC 1.1.98.6). Catalysed by ribonucleoside-triphosphate reductase (formate): CBE74_02145.
* L-Serine <=> Dehydroalanine. L-Serine <=> Dehydroalanine + H2O (R00590, EC 4.3.1.17). Catalysed by L-serine dehydratase: CBE74_02310, CBE74_06855.
* L-Serine <=> L-Cysteine. L-Serine + Hydrogen sulfide <=> L-Cysteine + H2O (R00891, EC 4.2.1.22). Catalysed by cystathionine beta-synthase: CBE74_03895.
* L-Serine <=> 5,10-Methylenetetrahydromethanopterin. L-Serine + 5,6,7,8-Tetrahydromethanopterin <=> 5,10-Methylenetetrahydromethanopterin + Glycine + H2O (R09099, EC 2.1.2.1). Catalysed by glycine hydroxymethyltransferase: CBE74_04455.
* Chitobiose <=> N-Acetyl-D-glucosamine. Chitobiose + H2O <=> 2 N-Acetyl-D-glucosamine (R00022, EC 3.2.1.52). Catalysed by beta-N-acetylhexosaminidase: CBE74_11030.
* Uroporphyrinogen I <=> Coproporphyrinogen I. Uroporphyrinogen I <=> Coproporphyrinogen I + 4 CO2 (R04972, EC 4.1.1.37). Catalysed by uroporphyrinogen decarboxylase: CBE74_01845.
* Protoporphyrin <=> Magnesium protoporphyrin. ATP + Protoporphyrin + Magnesium cation + H2O <=> ADP + Orthophosphate + Magnesium protoporphyrin + 2 H+ (R03877, EC 6.6.1.1). Catalysed by magnesium chelatase subunit I: CBE74_07520.
* Heme <=> Heme O. Heme + H2O + trans,trans-Farnesyl diphosphate <=> Heme O + Diphosphate (R07411, EC 2.5.1.141). Catalysed by heme o synthase: CBE74_06555.
* Heme O <=> Heme A. Heme O + H2O + 2 Acceptor <=> Heme A + 2 Reduced acceptor (R07412, EC 1.17.99.9). Catalysed by heme a synthase: CBE74_06550.
* Heme <=> Biliverdin. Heme + 6 Reduced ferredoxin + 3 Oxygen + 6 H+ <=> Biliverdin + Fe2+ + CO + 6 Oxidized ferredoxin + 3 H2O (R11579, EC 1.14.15.20). Catalysed by heme oxygenase (biliverdin-producing, ferredoxin): CBE74_08530.
* Hydroxyproline <=> L-1-Pyrroline-3-hydroxy-5-carboxylate. Hydroxyproline + NAD+ <=> L-1-Pyrroline-3-hydroxy-5-carboxylate + NADH + H+ (R03291, EC 1.5.1.2). Catalysed by pyrroline-5-carboxylate reductase: CBE74_01775.
